AGORA 1.03 Lactobacillus gastricus PS3: Cell wall biosynthesis
Organism: Lactobacillus gastricus PS3
60 reactions and 26 genes.

reaction | equation | compartment | EC | gene rule | PMID
R07384 | CMP + 2 H+ + Plasmenylethanolamine <=> 1-Alkenyl-2-acylglycerol + CDP-ethanolamine(1-) | cytosol | - | g.24613.CDS.1552 | -
CDP-glycerol polyglycerophosphate glycerophosphotransferase | N-Acetyl-beta-D-mannosaminyl-1,4-N-acetyl-D- glucosaminyldiphosphoundecaprenol + 45 CDPglycerol <=> 45 CMP + 45 H+ + Prenol-45n teichoic acid | cytosol | - | unknown gene | -
D-alanine-polyphosphoribitol ligase | 45 D-alanine + 45 ATP + Prenol-45n teichoic acid => 45 AMP + 45 H2O + 45 Diphosphate + Prenol-45n teichoic acid-alanine substituted | cytosol | - | g.24613.CDS.670 and g.24613.CDS.177 and g.24613.CDS.391 and g.24613.CDS.286 | -
Teichoic acid D-alanine substituted export | Peptidoglycan polymer (n-1 subunits) + Prenol-45n teichoic acid-alanine substituted <=> glycerol teichoic acid (n=45), linked, D-ala substituted + Undecaprenyl phosphate | cytosol | - | unknown gene | -
UDP-N-acetylglucosamine:undecaprenylphosphate N-acetylglucosamine -1-phosphate transferase | UDP-N-acetyl-alpha-D-glucosamine(2-) + Undecaprenyl phosphate => UMP + Undecaprenyl diphospho N-acetyl-glucosamine | cytosol | - | unknown gene | -
Minor teichoic acid synthesis (n=30) | H2O + 30 UDP-N-acetyl-D-galactosamine(2-) + 30 UDPglucose <=> minor teichoic acid (acetylgalactosamine glucose phosphate, n=30) + 30 UDP + 30 UMP | cytosol | - | unknown gene | -
phospho-N-acetylmuramoyl-pentapeptide-transferase (gamma-glutamate) | UDP-N-acetylmuramoyl-L-alanyl-gamma-D-glutamyl-L-lysyl-D-alanyl-D-alanine + Undecaprenyl phosphate => Undecaprenyl-diphospho-N-acetylmuramoyl-L-alanyl-gamma-D-glutamyl-L-lysyl-D-alanyl-D-alanine + UMP | cytosol | 2.7.8.13 | g.24613.CDS.1552 | -
UDP-N-acetylglucosamine-N-acetylmuramyl-(pentapeptide)pyrophosphoryl-undecaprenol N-acetylglucosamine transferase | Undecaprenyl-diphospho-N-acetylmuramoyl-L-alanyl-gamma-D-glutamyl-L-lysyl-D-alanyl-D-alanine + UDP-N-acetyl-alpha-D-glucosamine(2-) => H+ + Undecaprenyl-diphospho-N-acetylmuramoyl-(N-acetylglucosamine)-L-alanyl-gamma-D-glutamyl-L-lysyl-D-alanyl-D-alanine + UDP | cytosol | 2.4.1.227 | g.24613.CDS.1806 | -
glutamine synthetase (uaaGgla) | ATP + Ammonium + Undecaprenyl-diphospho-N-acetylmuramoyl-(N-acetylglucosamine)-L-alanyl-gamma-D-glutamyl-L-lysyl-D-alanyl-D-alanine => ADP + H+ + phosphate + Undecaprenyl-diphospho-N-acetylmuramoyl-(N-acetylglucosamine)-L-alanyl-D-isoglutaminyl-L-lysyl-D-alanyl-D-alanine | cytosol | 6.3.1.2, 6.3.5.- | g.24613.CDS.214 | -
phospho-N-acetylmuramoyl-pentapeptide-transferase (meso-2,6-diaminopimelate) | Undecaprenyl phosphate + UDP-N-acetylmuramoyl-L-alanyl-D-glutamyl-meso-2,6-diaminopimeloyl-D-alanyl-D-alanine => Undecaprenyl-diphospho-N-acetylmuramoyl-L-alanyl-D-glutamyl-meso-2,6-diaminopimeloyl-D-alanyl-D-alanine + UMP | cytosol | 2.7.8.13 | g.24613.CDS.1552 | -
UDP-N-acetylglucosamine-N-acetylmuramyl-(pentapeptide)pyrophosphoryl-undecaprenol N-acetylglucosamine transferase | UDP-N-acetyl-alpha-D-glucosamine(2-) + Undecaprenyl-diphospho-N-acetylmuramoyl-L-alanyl-D-glutamyl-meso-2,6-diaminopimeloyl-D-alanyl-D-alanine => H+ + Undecaprenyl-diphospho-N-acetylmuramoyl-(N-acetylglucosamine)-L-ala-D-glu-meso-2,6-diaminopimeloyl-D-ala-D-ala + UDP | cytosol | 2.4.1.227 | g.24613.CDS.1806 | -
glutamine synthetase (uaagmda) | ATP + Ammonium + Undecaprenyl-diphospho-N-acetylmuramoyl-(N-acetylglucosamine)-L-ala-D-glu-meso-2,6-diaminopimeloyl-D-ala-D-ala => ADP + H+ + phosphate + Undecaprenyl-diphospho-N-acetylmuramoyl-(N-acetylglucosamine)-L-alanyl-D-glutaminyl-meso-2,6-diaminopimeloyl-D-alanyl-D-alanine | cytosol | 6.3.1.2 | g.24613.CDS.214 | -
Peptidoglycan subunit synthesis | Peptidoglycan polymer (n-1 subunits) + H+ + Undecaprenyl-diphospho-N-acetylmuramoyl-(N-acetylglucosamine)-L-ala-D-glu-meso-2,6-diaminopimeloyl-D-ala-D-ala => Peptidoglycan polymer (n subunits) + CO2 + Undecaprenyl diphosphate | cytosol | - | g.24613.CDS.1521 or g.24613.CDS.358 | -
undecaprenyl-diphosphatase | H2O + Undecaprenyl diphosphate => H+ + phosphate + Undecaprenyl phosphate | cytosol | - | unknown gene | -
Teichoic acid glucose substituted export | Peptidoglycan polymer (n-1 subunits) + Prenol-45n teichoic acid-glucose substituted <=> glycerol teichoic acid (n=45), linked, glucose substituted + Undecaprenyl phosphate | cytosol | - | unknown gene | -
Teichoic acid unsubstituted export | Peptidoglycan polymer (n-1 subunits) + Prenol-45n teichoic acid <=> glycerol teichoic acid (n=45), linked, unsubstituted + Undecaprenyl phosphate | cytosol | - | unknown gene | -
Polyglycerol-phosphate alpha-glucosyltransferase | Prenol-45n teichoic acid + 45 UDPglucose <=> 45 H+ + Prenol-45n teichoic acid-glucose substituted + 45 UDP | cytosol | - | g.24613.CDS.1408 or g.24613.CDS.1508 | -
Ethanolamine ammonia-lyase | Ethanolamine => acetaldehyde + Ammonium | cytosol | 4.3.1.7 | g.24613.CDS.1811 | -
glucosamine-1-phosphate N-acetyltransferase | Acetyl-CoA + D-Glucosamine 1-phosphate => N-Acetyl-D-glucosamine 1-phosphate + CoA + H+ | cytosol | 2.3.1.157, 2.3.1.4 | 1144300.3.peg.473 | -
glutamine synthetase (uaaAgld) | ATP + Ammonium + Undecaprenyl-diphospho-N-acetylmuramoyl-(N-acetylglucosamine)-L-alanyl-D-glutamyl-L-lysyl-D-alanyl-D-alanine => ADP + H+ + phosphate + Undecaprenyl-diphospho-N-acetylmuramoyl-(N-acetylglucosamine)-L-alanyl-D-glutaminyl-L-lysyl-D-alanyl-D-alanine | cytosol | 6.3.1.2 | g.24613.CDS.214 | -
Hexadecanoyl(palmitoyl)-glycerol-3-phosphate O-acyltransferase | Glycerol 3-phosphate + fa6coa,Iso-C16:0 CoA Isohexadecanoyl-CoA <=> 1-hexadecanoyl-sn-glycerol 3-phosphate + CoA | cytosol | - | g.24613.CDS.1829 and g.24613.CDS.161 | -
isoheptadecanoyl-UDP-glucosyltransferase (monoglucosyl) | 1,2-Diisoheptadecanoyl-sn-glycerol + UDPglucose <=> H+ + Monoglucosyl-1,2 diisoheptadecanoylglycerol + UDP | cytosol | - | unknown gene | -
isoheptadecanoyl-UDP-glucosyltransferase (diglucosyl) | Monoglucosyl-1,2 diisoheptadecanoylglycerol + UDPglucose <=> Diglucosyl-1,2 diisoheptadecanoylglycerol + H+ + UDP | cytosol | - | unknown gene | -
isoheptadecanoyl-lipoteichoic acid synthesis (n=24), linked, unsubstituted | 24 CDPglycerol + Diglucosyl-1,2 diisoheptadecanoylglycerol <=> 24 CMP + 24 H+ + Isoheptadecanoyllipoteichoic acid (n=24), linked, unsubstituted | cytosol | - | unknown gene | -
Isoheptadecanoyl-lipoteichoic acid synthesis n=24 linked glucose substituted | Isoheptadecanoyllipoteichoic acid (n=24), linked, unsubstituted + 24 UDPglucose <=> 24 H+ + Isoheptadecanoyllipoteichoic acid (n=24), linked, glucose substituted + 24 UDP | cytosol | - | g.24613.CDS.1408 or g.24613.CDS.1508 | -
Isoheptadecanoyl-lipoteichoic acid synthesis n=24 unlinked D-alanine substituted | 24 D-alanine + 24 ATP + Isoheptadecanoyllipoteichoic acid (n=24), linked, unsubstituted => 24 AMP + 24 H2O + Isoheptadecanoyllipoteichoic acid (n=24), linked, D-alanine substituted + 24 Diphosphate | cytosol | - | g.24613.CDS.286 | -
isoheptadecanoyl-lipoteichoic acid synthesis (n=24), linked, N-acetylglucosamine substituted | Isoheptadecanoyllipoteichoic acid (n=24), linked, unsubstituted + 24 UDP-N-acetyl-alpha-D-glucosamine(2-) <=> 24 H+ + Isoheptadecanoyllipoteichoic acid (n=24), linked, N-acetyl-D-glucosamine + 24 UDP | cytosol | - | unknown gene | -
phosphoglucosamine mutase | D-Glucosamine 1-phosphate <=> D-Glucosamine 6-phosphate | cytosol | 5.4.2.10 | 1144300.3.peg.1551 or 1144300.3.peg.1552 or 1144300.3.peg.1570 | -
Stearoyl-glycerol-3-phosphate O-acyltransferase | Glycerol 3-phosphate + Stearoyl-CoA (n-C18:0CoA) => 1-octadecanoyl-sn-glycerol 3-phosphate + CoA | cytosol | - | g.24613.CDS.161 and g.24613.CDS.1829 | -
Stearoyl-UDP-glucosyltransferase monoglucosyl | 1,2-Diacyl-sn-glycerol (dioctadecanoyl, n-C18:0) + UDPglucose => H+ + Monoglucosyl-1,2 distearoylglycerol + UDP | cytosol | - | unknown gene | -
Stearoyl-UDP-glucosyltransferase diglucosyl | Monoglucosyl-1,2 distearoylglycerol + UDPglucose => Diglucosyl-1,2 distearoylglycerol + H+ + UDP | cytosol | - | unknown gene | -
stearoyl-lipoteichoic acid synthesis (n=24), linked, unsubstituted | 24 CDPglycerol + Diglucosyl-1,2 distearoylglycerol <=> 24 CMP + 24 H+ + Stearoyllipoteichoic acid (n=24), linked, unsubstituted | cytosol | - | unknown gene | -
Stearoyl-lipoteichoic acsd synthesis n=24 linked glucose substituted | Stearoyllipoteichoic acid (n=24), linked, unsubstituted + 24 UDPglucose <=> 24 H+ + Stearoyllipoteichoic acid (n=24), linked, glucose substituted + 24 UDP | cytosol | - | g.24613.CDS.1508 or g.24613.CDS.1408 | -
Stearoyl-lipoteichoic acid synthesis n=24 unlinked D-alanine substituted | 24 D-alanine + 24 ATP + Stearoyllipoteichoic acid (n=24), linked, unsubstituted => 24 AMP + 24 H2O + 24 Diphosphate + Stearoyllipoteichoic acid (n=24), linked, D-alanine substituted | cytosol | - | g.24613.CDS.286 | -
stearoyl-lipoteichoic acid synthesis (n=24), linked, N-acetylglucosamine substituted | Stearoyllipoteichoic acid (n=24), linked, unsubstituted + 24 UDP-N-acetyl-alpha-D-glucosamine(2-) <=> 24 H+ + Stearoyllipoteichoic acid (n=24), linked, N-acetyl-D-glucosamine + 24 UDP | cytosol | - | unknown gene | -
Tetradecanoyl-CoA(myristoyl)-glycerol-3-phosphate O-acyltransferase | Glycerol 3-phosphate + Tetradecanoyl-CoA (n-C14:0CoA) <=> 1-tetradecanoyl-sn-glycerol 3-phosphate + CoA | cytosol | - | g.24613.CDS.161 and g.24613.CDS.1829 | -
DTDP-4-Dehydrorhamnose 3, 5-Epimerase | dTDP-4-dehydro-6-deoxy-alpha-D-glucose(2-) => dTDP-4-dehydro-6-deoxy-L-mannose(2-) | cytosol | 5.1.3.13 | g.24613.CDS.1411 | -
anteisoheptadecanoyl-lipoteichoic acid synthesis (n=24), linked, unsubstituted | 24 CDPglycerol + Diglucosyl-1,2 dianteisoheptadecanoylglycerol <=> Anteisoheptadecanoyllipoteichoic acid (n=24), linked, unsubstituted + 24 CMP + 24 H+ | cytosol | - | unknown gene | -
Anteisoheptadecanoyl-lipoteichoic acid synthesis n=24 linked glucose substituted | Anteisoheptadecanoyllipoteichoic acid (n=24), linked, unsubstituted + 24 UDPglucose <=> Anteisoheptadecanoyllipoteichoic acid (n=24), linked, glucose substituted + 24 H+ + 24 UDP | cytosol | - | g.24613.CDS.1508 or g.24613.CDS.1408 | -
Anteisoheptadecanoyl-lipoteichoic acid synthesis n=24 unlinked D-alanine substituted | Anteisoheptadecanoyllipoteichoic acid (n=24), linked, unsubstituted + 24 D-alanine + 24 ATP => Anteisoheptadecanoyllipoteichoic acid (n=24), linked, D-alanine substituted + 24 AMP + 24 H2O + 24 Diphosphate | cytosol | - | g.24613.CDS.286 | -
anteisoheptadecanoyl-lipoteichoic acid synthesis (n=24), linked, N-acetylglucosamine substituted | Anteisoheptadecanoyllipoteichoic acid (n=24), linked, unsubstituted + 24 UDP-N-acetyl-alpha-D-glucosamine(2-) <=> Anteisoheptadecanoyllipoteichoic acid (n=24), linked, N-acetyl-D-glucosamine + 24 H+ + 24 UDP | cytosol | - | unknown gene | -
Myristoyl-lipoteichoic acid synthesis n=24 linked glucose substituted | Myristoyllipoteichoic acid (n=24), linked, unsubstituted + 24 UDPglucose <=> 24 H+ + Myristoyllipoteichoic acid (n=24), linked, glucose substituted + 24 UDP | cytosol | - | g.24613.CDS.1508 or g.24613.CDS.1408 | -
Palmitoyl-lipoteichoic acid synthesis n=24 linked glucose substituted | Palmitoyllipoteichoic acid (n=24), linked, unsubstituted + 24 UDPglucose <=> 24 H+ + Palmitoyllipoteichoic acid (n=24), linked, glucose substituted + 24 UDP | cytosol | - | g.24613.CDS.1408 or g.24613.CDS.1508 | -
Anteisopentadecanoyl-lipoteichoic acid synthesis n=24 linked glucose substituted | Anteisopentadecanoyllipoteichoic acid (n=24), linked, unsubstituted + 24 UDPglucose <=> Anteisopentadecanoyllipoteichoic acid (n=24), linked, glucose substituted + 24 H+ + 24 UDP | cytosol | - | g.24613.CDS.1508 or g.24613.CDS.1408 | -
Isotetradecanoyl-lipoteichoic acid synthesis n=24 linked glucose substituted | Isotetradecanoyllipoteichoic acid (n=24), linked, unsubstituted + 24 UDPglucose <=> 24 H+ + Isotetradecanoyllipoteichoic acid (n=24), linked, glucose substituted + 24 UDP | cytosol | - | g.24613.CDS.1408 or g.24613.CDS.1508 | -
Isopentadecanoyl-lipoteichoic acid synthesis n=24 linked glucose substituted | Isopentadecanoyllipoteichoic acid (n=24), linked, unsubstituted + 24 UDPglucose <=> 24 H+ + Isopentadecanoyllipoteichoic acid (n=24), linked, glucose substituted + 24 UDP | cytosol | - | g.24613.CDS.1408 or g.24613.CDS.1508 | -
Isohexadecanoyl-lipoteichoic acid synthesis n=24 linked glucose substituted | Isohexadecanoyllipoteichoic acid (n=24), linked, unsubstituted + 24 UDPglucose <=> 24 H+ + Isohexadecanoyllipoteichoic acid (n=24), linked, glucose substituted + 24 UDP | cytosol | - | g.24613.CDS.1408 or g.24613.CDS.1508 | -
Myristoyl-lipoteichoic acid synthesis n=24 unlinked D-alanine substituted | 24 D-alanine + 24 ATP + Myristoyllipoteichoic acid (n=24), linked, unsubstituted => 24 AMP + 24 H2O + Myristoyllipoteichoic acid (n=24), linked, D-alanine substituted + 24 Diphosphate | cytosol | - | g.24613.CDS.286 | -
Palmitoyl-lipoteichoic acid synthesis n=24 unlinked D-alanine substituted | 24 D-alanine + 24 ATP + Palmitoyllipoteichoic acid (n=24), linked, unsubstituted => 24 AMP + 24 H2O + Palmitoyllipoteichoic acid (n=24), linked, D-alanine substituted + 24 Diphosphate | cytosol | - | g.24613.CDS.286 | -
Anteisopentadecanoyl-lipoteichoic acid synthesis n=24 unlinked D-alanine substituted | Anteisopentadecanoyllipoteichoic acid (n=24), linked, unsubstituted + 24 D-alanine + 24 ATP => Anteisopentadecanoyllipoteichoic acid (n=24), linked, D-alanine substituted + 24 AMP + 24 H2O + 24 Diphosphate | cytosol | - | g.24613.CDS.286 | -
Isotetradecanoyl-lipoteichoic acid synthesis n=24 unlinked D-alanine substituted | 24 D-alanine + 24 ATP + Isotetradecanoyllipoteichoic acid (n=24), linked, unsubstituted => 24 AMP + 24 H2O + Isotetradecanoyllipoteichoic acid (n=24), linked, D-alanine substituted + 24 Diphosphate | cytosol | - | g.24613.CDS.286 | -
Isopentadecanoyl-lipoteichoic acid synthesis n=24 unlinked D-alanine substituted | 24 D-alanine + 24 ATP + Isopentadecanoyllipoteichoic acid (n=24), linked, unsubstituted => 24 AMP + 24 H2O + Isopentadecanoyllipoteichoic acid (n=24), linked, D-alanine substituted + 24 Diphosphate | cytosol | - | g.24613.CDS.286 | -
Isohexadecanoyl-lipoteichoic acid synthesis n=24 unlinked D-alanine substituted | 24 D-alanine + 24 ATP + Isohexadecanoyllipoteichoic acid (n=24), linked, unsubstituted => 24 AMP + 24 H2O + Isohexadecanoyllipoteichoic acid (n=24), linked, D-alanine substituted + 24 Diphosphate | cytosol | - | g.24613.CDS.286 | -
UDP-N-acetylenolpyruvoylglucosamine reductase | H+ + NADPH + UDP-N-acetyl-3-O-(1-carboxyvinyl)-D-glucosamine => NADP+ + UDP-N-acetylmuramate | cytosol | 1.3.1.98 | g.24613.CDS.1851 | -
UDP-N-acetylmuramoyl-L-alanine synthetase | L-alanine + ATP + UDP-N-acetylmuramate => ADP + H+ + phosphate + UDP-N-acetylmuramoyl-L-alanine | cytosol | 6.3.2.8 | g.24613.CDS.688 | -
UDP-N-acetylmuramoyl-L-alanyl-D-glutamate synthetase | ATP + D-Glutamate + UDP-N-acetylmuramoyl-L-alanine => ADP + H+ + phosphate + UDP-N-acetylmuramoyl-L-alanyl-D-glutamate | cytosol | 6.3.2.9 | g.24613.CDS.1489 | -
UDP-N-acetylmuramoyl-L-alanyl-D-glutamyl-meso-2,6-diaminopimelate synthetase | meso-2,6-Diaminoheptanedioate + ATP + UDP-N-acetylmuramoyl-L-alanyl-D-glutamate => ADP + H+ + phosphate + UDP-N-acetylmuramoyl-L-alanyl-D-gamma-glutamyl-meso-2,6-diaminopimelate | cytosol | 6.3.2.13 | unknown gene | -
UDP-N-acetylmuramoyl-L-alanyl-D-glutamyl-meso-2,6-diaminopimeloyl-D-alanyl-D-alanine synthetase | D-Alanyl-D-alanine + ATP + UDP-N-acetylmuramoyl-L-alanyl-D-gamma-glutamyl-meso-2,6-diaminopimelate => ADP + H+ + phosphate + UDP-N-acetylmuramoyl-L-alanyl-D-glutamyl-meso-2,6-diaminopimeloyl-D-alanyl-D-alanine | cytosol | 6.3.2.10 | g.24613.CDS.298 | -
Undecaprenyl diphosphate synthase | Farnesyl diphosphate + 8 Isopentenyl diphosphate => 8 Diphosphate + Undecaprenyl diphosphate | cytosol | 2.5.1, 2.5.1.31, 2.5.1. | g.24613.CDS.1748 | -
URFGTT | 2-Octaprenyl-6-methoxy-1,4-benzoquinone + S-Adenosyl-L-methionine => 2-Octaprenyl-3-methyl-6-methoxy-1,4-benzoquinone + S-Adenosyl-L-homocysteine + H+ | cytosol | 2.1.1.163, 2.1.1.201 | g.24613.CDS.1131 or g.24613.CDS.1610 | -